Alanine and Aspartate Metabolism in an organism or community that the file does not name
Subsystem of E. coli iJR904 (bioasp/meneco-pp), a genome-scale metabolic model of an organism or community that the file does not name. It holds 9 reactions.
The model file names no subsystems; reactions are grouped by the subsystem or pathway that their identifiers have in BiGG, VMH, KEGG or MetaCyc, so a group may be only a fragment of its pathway.

1. Alanine racemase, EC 5.1.1.1
   ala-L <=> ala-D  (cytosol)

2. D-Amino acid dehydrogenase, EC 1.4.99.1
   ala-D + FAD + H2O => Pyruvate + FADH2 + Ammonium  (cytosol)

3. L-alanine transaminase, EC 2.6.1.2
   2-Oxoglutarate + ala-L <=> Pyruvate + glu-L  (cytosol)

4. Aspartate transaminase, EC 2.6.1.1
   2-Oxoglutarate + asp-L <=> glu-L + Oxaloacetate  (cytosol)

5. L-asparaginase, EC 3.5.1.1, 3.5.1.38, 3.5.5.4
   asn-L + H2O => asp-L + Ammonium  (periplasm)

6. L-asparaginase, EC 3.5.1.1, 3.5.1.38, 3.5.5.4
   asn-L + H2O => asp-L + Ammonium  (cytosol)

7. Asparagine synthase (glutamine-hydrolysing), EC 6.3.5.4
   asp-L + ATP C10H12N5O13P3 + gln-L + H2O => H+ + glu-L + Diphosphate + asn-L + AMP C10H12N5O7P  (cytosol)

8. Asparagine synthetase, EC 6.3.1.1, 6.3.5.4
   asp-L + ATP C10H12N5O13P3 + Ammonium => H+ + Diphosphate + asn-L + AMP C10H12N5O7P  (cytosol)

9. L-aspartase, EC 4.3.1.1
   asp-L => Ammonium + Fumarate  (cytosol)